MegaModel for ASV00516;seqs=38063;samples=113 from 1 members (ModelSEED/MicrobiomeNotebooks): Cofactor and Prosthetic Group Biosynthesis
Organism: an organism or community that the file does not name
55 reactions and 34 genes.
The model file names no subsystems; reactions are grouped by the subsystem or pathway that their identifiers have in BiGG, VMH, KEGG or MetaCyc, so a group may be only a fragment of its pathway.

1. acyl-carrier protein synthase (ACPS1), EC 2.7.8.7
   apoprotein + CoA => adenosine 3,5-bismonophosphate(4-) + acyl carrier protein + H+  (cytosol)
   MetaNetX MNXR81542

2. adenosylcobyric acid synthase (glutamine-hydrolysing) (ADCYRS), EC 6.3.5.10
   Adenosyl cobyrinate diamide + 4 L-glutamine + 4 ATP + 4 H2O => adenosyl-cobyric acid + 4 ADP + 4 L-glutamate + 4 H+ + 4 phosphate  (cytosol)
   Genes: Candidatus_Borkfalki_ceftriaxoniphila_HDS1380.RAST.CDS.555
   MetaNetX MNXR81554

3. Glutamyl-tRNA synthetase (GLUTRS), EC 6.1.1.17
   tRNA (Glu) + ATP + L-glutamate => L-Glutamyl-tRNA(Glu) + AMP + Diphosphate  (cytosol)
   Genes: Candidatus_Borkfalki_ceftriaxoniphila_HDS1380.RAST.CDS.496
   MetaNetX MNXR48752

4. O-Phospho-4-hydroxy-L-threonine:2-oxoglutarate aminotransferase (OHPBAT), EC 2.6.1.52
   2-Oxo-3-hydroxy-4-phosphobutanoate + L-glutamate <=> 2-Oxoglutarate + O-Phospho-4-hydroxy-L-threonine  (cytosol)
   Genes: Candidatus_Borkfalki_ceftriaxoniphila_HDS1380.RAST.CDS.1658
   MetaNetX MNXR32039

5. 4-Hydroxy-L-threonine synthase (4HTHRS), EC 4.2.3.1
   O-Phospho-4-hydroxy-L-threonine + H2O => 4-Hydroxy-L-threonine + phosphate  (cytosol)
   Genes: Candidatus_Borkfalki_ceftriaxoniphila_HDS1380.RAST.CDS.1405
   MetaNetX MNXR239

6. L-aspartate oxidase (ASPO5), EC 1.4.3.16
   L-aspartate + Fumarate => Iminoaspartate + Succinate + H+  (cytosol)

7. quinolinate synthase (QULNS), EC 4.1.99.-
   Dihydroxyacetone phosphate + Iminoaspartate => 2 H2O + phosphate + quinolinate(2-)  (cytosol)
   Genes: Candidatus_Borkfalki_ceftriaxoniphila_HDS1380.RAST.CDS.1679
   MetaNetX MNXR84092

8. Nicotinate-Nucleotide Diphosphorylase (Carboxylating) (NNDPR), EC 2.4.2.19
   quinolinate(2-) + 2 H+ + 5-Phospho-alpha-D-ribose 1-diphosphate => CO2 + Nicotinate D-ribonucleotide + Diphosphate  (cytosol)
   Genes: Candidatus_Borkfalki_ceftriaxoniphila_HDS1380.RAST.CDS.1681
   Rhea 12736; KEGG R03348; MetaNetX MNXR101980

9. Nicotinate-nucleotide dimethylbenzimidazole phosphoribosyltransferase (NNDMBRT), EC 2.4.2.21
   5,6-Dimethylbenzimidazole + Nicotinate D-ribonucleotide => N1-(5-Phospho-alpha-D-ribosyl)-5,6-dimethylbenzimidazole + H+ + Nicotinate  (cytosol)
   Genes: Candidatus_Borkfalki_ceftriaxoniphila_HDS1380.RAST.CDS.562
   MetaNetX MNXR3837

10. alpha-ribazole 5-phosphate phosphatase (RZ5PP), EC 3.1.3.-
   N1-(5-Phospho-alpha-D-ribosyl)-5,6-dimethylbenzimidazole + H2O => phosphate + N1-(alpha-D-ribosyl)-5,6-dimethylbenzimidazole  (cytosol)
   Genes: Candidatus_Borkfalki_ceftriaxoniphila_HDS1380.RAST.CDS.558
   MetaNetX MNXR4671

11. Adenosylcobalamin 5-phosphate synthase (ADOCBLS), EC 3.1.3.73
   N1-(alpha-D-ribosyl)-5,6-dimethylbenzimidazole + Adenosine-GDP-cobinamide => Adenosylcobalamin + GMP + H+  (cytosol)
   Genes: Candidatus_Borkfalki_ceftriaxoniphila_HDS1380.RAST.CDS.560
   MetaNetX MNXR81563

12. L-aspartate oxidase (ASPO6), EC 1.4.3.16
   L-aspartate + O2 => Hydrogen peroxide + H+ + Iminoaspartate  (cytosol)
   Genes: Candidatus_Borkfalki_ceftriaxoniphila_HDS1380.RAST.CDS.1680
   MetaNetX MNXR81767

13. Cobinamide adenyltransferase (CBIAT), EC 2.5.1.17
   Cobinamide + ATP + H+ <=> Adenosyl cobinamide + triphosphate(5-)  (cytosol)
   Genes: Candidatus_Borkfalki_ceftriaxoniphila_HDS1380.RAST.CDS.554
   MetaNetX MNXR81868

14. Adenosyl cobinamide kinase (ADOCBIK), EC 2.7.1.156
   Adenosyl cobinamide + ATP => Adenosyl cobinamide phosphate + ADP + H+  (cytosol)
   Genes: Candidatus_Borkfalki_ceftriaxoniphila_HDS1380.RAST.CDS.561
   MetaNetX MNXR81559

15. Adenosyl cobinamide phosphate guanyltransferase (ACBIPGT), EC 2.7.1.156
   Adenosyl cobinamide phosphate + GTP + H+ => Adenosine-GDP-cobinamide + Diphosphate  (cytosol)
   Genes: Candidatus_Borkfalki_ceftriaxoniphila_HDS1380.RAST.CDS.561
   MetaNetX MNXR356

16. precorrin-6A reductase (CPC6R), EC 1.3.1.54
   cobalt-precorrin 6 + H+ + NADPH => cobalt-dihydro-precorrin 6 + NADP+  (cytosol)
   Genes: Candidatus_Borkfalki_ceftriaxoniphila_HDS1380.RAST.CDS.563
   MetaNetX MNXR82030

17. Coproporphyrinogen Oxidase (O2 Required) (CPPPGO), EC 1.3.3.3
   Coproporphyrinogen III + 2 H+ + O2 => Protoporphyrinogen IX + 2 CO2 + 2 H2O  (cytosol)
   Genes: Candidatus_Borkfalki_ceftriaxoniphila_HDS1380.RAST.CDS.134
   Rhea 18260; KEGG R03220; MetaNetX MNXR96880

18. Oxygen Independent coproporphyrinogen-III oxidase (CPPPGO2), EC 1.3.99.22
   2 S-Adenosyl-L-methionine + Coproporphyrinogen III => 2 L-methionine + 2 CO2 + 2 5-Deoxyadenosine + Protoporphyrinogen IX  (cytosol)
   MetaNetX MNXR1273

19. 5-deoxyadenosine nuclosidase (5DOAN)
   5-Deoxyadenosine + H2O => 5-deoxyribose + Adenine  (cytosol)

20. 3,4-Dihydroxy-2-butanone-4-phosphate synthase (DB4PS), EC 4.1.99.12
   D-ribulose 5-phosphate(2-) => 3,4-dihydroxy-2-butanone 4-phosphate + Formate + H+  (cytosol)
   Genes: Candidatus_Borkfalki_ceftriaxoniphila_HDS1380.RAST.CDS.833 and unknown gene
   MetaNetX MNXR26412

21. Dihydrofolate Reductase (DHFR), EC 1.5.1.3
   7,8-Dihydrofolate + H+ + NADPH <=> NADP+ + 5,6,7,8-Tetrahydrofolate  (cytosol)
   Genes: Candidatus_Borkfalki_ceftriaxoniphila_HDS1380.RAST.CDS.2208
   Rhea 15012; KEGG R00939; MetaNetX MNXR97401

22. 1,4-dihydroxy-2-naphthoate octaprenyltransferase (DHNAOT4), EC 2.5.1.74
   1,4-Dihydroxy-2-naphthoate + all-trans-Octaprenyl diphosphate + H+ => 2-Demethylmenaquinol 8 + CO2 + Diphosphate  (cytosol)
   MetaNetX MNXR55224

23. S-adenosylmethione:2-demthylmenaquinole methyltransferase (menaquinone 8) (AMMQLT8), EC 2.1.1.163
   2-Demethylmenaquinol 8 + S-Adenosyl-L-methionine => Menaquinol 8 + S-Adenosyl-L-homocysteine + H+  (cytosol)
   MetaNetX MNXR710

24. Dephospho Coenzyme A Kinase (DPCOAK), EC 2.7.1.24
   Dephospho-CoA + ATP => ADP + CoA + H+  (cytosol)
   Genes: Candidatus_Borkfalki_ceftriaxoniphila_HDS1380.RAST.CDS.2346
   Rhea 18248; KEGG R00130; MetaNetX MNXR97762

25. 1-deoxy-D-xylulose 5-phosphate synthase (DXPS), EC 4.1.3.37
   Glyceraldehyde 3-phosphate + H+ + Pyruvate => CO2 + 1-deoxy-D-xylulose 5-phosphate  (cytosol)
   Genes: Candidatus_Borkfalki_ceftriaxoniphila_HDS1380.RAST.CDS.945
   MetaNetX MNXR55306

26. thiazole phosphate synthesis (THZPSN)
   ATP + L-cysteine + 1-deoxy-D-xylulose 5-phosphate + L-tyrosine => 4-Methyl-5-(2-phosphoethyl)-thiazole + 4-Hydroxy-benzyl alcohol + L-alanine + AMP + CO2 + H2O + H+ + Diphosphate  (cytosol)
   Genes: (Candidatus_Borkfalki_ceftriaxoniphila_HDS1380.RAST.CDS.1263 or Candidatus_Borkfalki_ceftriaxoniphila_HDS1380.RAST.CDS.118 or Candidatus_Borkfalki_ceftriaxoniphila_HDS1380.RAST.CDS.618) and unknown genes
   MetaNetX MNXR69971

27. Erythrose 4-phosphate dehydrogenase (E4PD), EC 1.2.1.72
   D-Erythrose 4-phosphate + H2O + NAD+ <=> 4-Phospho-D-erythronate + 2 H+ + NADH  (cytosol)
   Genes: Candidatus_Borkfalki_ceftriaxoniphila_HDS1380.RAST.CDS.1988
   MetaNetX MNXR1822

28. GTP diphosphokinase (GTPDPK), EC 2.7.6.5
   ATP + GTP => Guanosine 3-diphosphate 5-triphosphate + AMP + H+  (cytosol)
   Genes: Candidatus_Borkfalki_ceftriaxoniphila_HDS1380.RAST.CDS.2011 or Candidatus_Borkfalki_ceftriaxoniphila_HDS1380.RAST.CDS.1751
   MetaNetX MNXR69192

29. Hydroxybenzoate octaprenyltransferase (HBZOPT), EC 2.5.1.39
   4-hydroxybenzoate + all-trans-Octaprenyl diphosphate => 3-Octaprenyl-4-hydroxybenzoate + Diphosphate  (cytosol)
   MetaNetX MNXR55621

30. Octaprenyl-hydroxybenzoate decarboxylase (OPHBDC), EC 4.1.1.-
   3-Octaprenyl-4-hydroxybenzoate + H+ => 2-Octaprenylphenol + CO2  (cytosol)
   MetaNetX MNXR3978

31. 2-Octaprenylphenol hydroxylase (anaerobic) (OPHHX3)
   2-Octaprenylphenol + 2 ATP + 3 H2O + NAD+ => 2-Octaprenyl-6-hydroxyphenol + 2 ADP + 3 H+ + NADH + 2 phosphate  (cytosol)
   MetaNetX MNXR3981

32. 2-octaprenyl-6-hydroxyphenol methylase (OHPHM), EC 2.1.1.222, 2.1.1.64
   2-Octaprenyl-6-hydroxyphenol + S-Adenosyl-L-methionine => 2-Octaprenyl-6-methoxyphenol + S-Adenosyl-L-homocysteine + H+  (cytosol)
   MetaNetX MNXR3953

33. 2-octaprenyl-6-methoxyphenol hydroxylase (anaerobic) (OMPHHX3), EC 1.14.13.-
   2-Octaprenyl-6-methoxyphenol + 2 ATP + 3 H2O + NAD+ => 2-Octaprenyl-6-methoxy-1,4-benzoquinol + 2 ADP + 3 H+ + NADH + 2 phosphate  (cytosol)

34. 2-Octaprenyl-6-methoxy-benzoquinol methylase (OMBZLM), EC 2.1.1.201
   2-Octaprenyl-6-methoxy-1,4-benzoquinol + S-Adenosyl-L-methionine => 2-Octaprenyl-3-methyl-6-methoxy- 1,4-benzoquinol + S-Adenosyl-L-homocysteine + H+  (cytosol)
   MetaNetX MNXR69584

35. 2-Octaprenyl-3-methyl-6-methoxy-1,4-benzoquinol hydroxylase (anaerobic) (OMMBLHX3), EC 1.14.13.-
   2-Octaprenyl-3-methyl-6-methoxy- 1,4-benzoquinol + 2 ATP + 3 H2O + NAD+ => 2-Octaprenyl-3-methyl-5-hydroxy-6-methoxy-1,4-benzoquinol + 2 ADP + 3 H+ + NADH + 2 phosphate  (cytosol)
   MetaNetX MNXR69587

36. 3-Dimethylubiquinonol 3-methyltransferase (DMQMT), EC 2.1.1.64
   2-Octaprenyl-3-methyl-5-hydroxy-6-methoxy-1,4-benzoquinol + S-Adenosyl-L-methionine => S-Adenosyl-L-homocysteine + H+ + Ubiquinol-8  (cytosol)
   MetaNetX MNXR1632

37. Isopentenyl-Diphosphate D-Isomerase (IPDDI), EC 5.3.3.2
   Isopentenyl diphosphate <=> Dimethylallyl diphosphate  (cytosol)
   Rhea 23287; KEGG R01123; MetaNetX MNXR100796

38. Dimethylallyltranstransferase (DMATT), EC 2.5.1.1
   Dimethylallyl diphosphate + Isopentenyl diphosphate => Geranyl diphosphate + Diphosphate  (cytosol)
   Genes: unknown genes and Candidatus_Borkfalki_ceftriaxoniphila_HDS1380.RAST.CDS.1853 and unknown gene
   Rhea 22411; KEGG R01658; MetaNetX MNXR97512

39. Geranyltranstransferase (GRTT), EC 2.5.1.10
   Geranyl diphosphate + Isopentenyl diphosphate => Farnesyl diphosphate + Diphosphate  (cytosol)
   Genes: Candidatus_Borkfalki_ceftriaxoniphila_HDS1380.RAST.CDS.1853 and unknown genes
   Rhea 19364; KEGG R02003; MetaNetX MNXR99634

40. Undecaprenyl diphosphate synthase (UDCPDPS), EC 2.5.1.31
   Farnesyl diphosphate + 8 Isopentenyl diphosphate => 8 Diphosphate + Undecaprenyl diphosphate  (cytosol)
   Genes: Candidatus_Borkfalki_ceftriaxoniphila_HDS1380.RAST.CDS.1160
   MetaNetX MNXR55990

41. 2-C-methyl-D-erythritol 4-phosphate cytidylyltransferase (MEPCT), EC 2.7.7.60
   2-C-methyl-D-erythritol 4-phosphate + CTP + H+ => 4-(cytidine 5-diphospho)-2-C-methyl-D-erythritol + Diphosphate  (cytosol)
   MetaNetX MNXR69431

42. 4-(cytidine 5-diphospho)-2-C-methyl-D-erythritol kinase (CDPMEK), EC 2.7.1.148
   4-(cytidine 5-diphospho)-2-C-methyl-D-erythritol + ATP => 2-phospho-4-(cytidine 5-diphospho)-2-C-methyl-D-erythritol + ADP + H+  (cytosol)
   MetaNetX MNXR1102

43. 2-C-methyl-D-erythritol 2,4-cyclodiphosphate synthase (MECDPS), EC 4.6.1.12
   2-phospho-4-(cytidine 5-diphospho)-2-C-methyl-D-erythritol => 2-C-methyl-D-erythritol 2,4-cyclodiphosphate + CMP  (cytosol)
   Genes: Candidatus_Borkfalki_ceftriaxoniphila_HDS1380.RAST.CDS.1494
   MetaNetX MNXR3474

44. 2C-methyl-D-erythritol 2,4 cyclodiphosphate dehydratase (MECDPDH2), EC 1.17.7.1
   2-C-methyl-D-erythritol 2,4-cyclodiphosphate + NADH => 1-hydroxy-2-methyl-2-(E)-butenyl 4-diphosphate + H2O + NAD+  (cytosol)
   Genes: Candidatus_Borkfalki_ceftriaxoniphila_HDS1380.RAST.CDS.2105
   MetaNetX MNXR55700

45. 1-hydroxy-2-methyl-2-(E)-butenyl 4-diphosphate reductase (dmpp) (DMPPS), EC 1.17.1.2
   1-hydroxy-2-methyl-2-(E)-butenyl 4-diphosphate + H+ + NADH => Dimethylallyl diphosphate + H2O + NAD+  (cytosol)
   MetaNetX MNXR68731

46. NAD Kinase (NADK), EC 2.7.1.23
   ATP + NAD+ => ADP + H+ + NADP+  (cytosol)
   Genes: Candidatus_Borkfalki_ceftriaxoniphila_HDS1380.RAST.CDS.2311
   Rhea 18632; KEGG R00104; MetaNetX MNXR101882

47. NAD synthase (nh3) (NADS1), EC 6.3.1.5, 6.3.5.1
   Deamino-NAD+ + ATP + Ammonium => AMP + H+ + NAD+ + Diphosphate  (cytosol)
   Genes: Candidatus_Borkfalki_ceftriaxoniphila_HDS1380.RAST.CDS.1866
   Rhea 21191; KEGG R00189; MetaNetX MNXR101897

48. nicotinamidase (NNAM), EC 3.5.1.19
   Nicotinamide + H2O => Nicotinate + Ammonium  (cytosol)
   Genes: Candidatus_Borkfalki_ceftriaxoniphila_HDS1380.RAST.CDS.1393
   MetaNetX MNXR83458

49. Pantothenate Kinase (PNTK), EC 2.7.1.33
   (R)-Pantothenate + ATP => D-4-Phosphopantothenate + ADP + H+  (cytosol)
   Genes: Candidatus_Borkfalki_ceftriaxoniphila_HDS1380.RAST.CDS.2137
   Rhea 16376; KEGG R03018; MetaNetX MNXR103050

50. Phosphopantothenoylcysteine Decarboxylase (PPCDC), EC 4.1.1.36
   N-((R)-4-Phosphopantothenoyl)-L-cysteine + H+ => Pantetheine 4-phosphate + CO2  (cytosol)
   Rhea 16796; KEGG R03269; MetaNetX MNXR103098

51. Pyridoxamine Kinase (PYDAMK), EC 2.7.1.35
   Pyridoxamine + ATP => Pyridoxamine 5-phosphate + ADP + H+  (cytosol)
   Genes: Candidatus_Borkfalki_ceftriaxoniphila_HDS1380.RAST.CDS.2203
   Rhea 25107; KEGG R02493; MetaNetX MNXR103357

52. Pyridoxal Kinase (PYDXK), EC 2.7.1.35
   Pyridoxal + ATP => ADP + H+ + Pyridoxal 5-phosphate  (cytosol)
   Genes: Candidatus_Borkfalki_ceftriaxoniphila_HDS1380.RAST.CDS.2203
   Rhea 10227; KEGG R00174; MetaNetX MNXR103361

53. Pyridoxine Kinase (PYDXNK), EC 2.7.1.35
   Pyridoxine + ATP => Pyridoxine 5-phosphate + ADP + H+  (cytosol)
   Genes: Candidatus_Borkfalki_ceftriaxoniphila_HDS1380.RAST.CDS.2203
   Rhea 25111; KEGG R01909; MetaNetX MNXR103362

54. Riboflavin Kinase (RBFK), EC 2.7.1.26
   Riboflavin + ATP => ADP + FMN + H+  (cytosol)
   Genes: Candidatus_Borkfalki_ceftriaxoniphila_HDS1380.RAST.CDS.2115 and Candidatus_Borkfalki_ceftriaxoniphila_HDS1380.RAST.CDS.2115
   KEGG R00549; MetaNetX MNXR103429

55. FMN Adenylyltransferase (FMNAT), EC 2.7.7.2
   FMN + ATP + H+ => FAD + Diphosphate  (cytosol)
   Genes: Candidatus_Borkfalki_ceftriaxoniphila_HDS1380.RAST.CDS.2115 and Candidatus_Borkfalki_ceftriaxoniphila_HDS1380.RAST.CDS.2115
   Rhea 17240; KEGG R00161; MetaNetX MNXR95501